Ubiquinone and other terpenoid-quinone biosynthesis - Sphingomonas sp. MM-1
KEGG pathway sphm00130
Organism: Sphingomonas sp. MM-1 (Prokaryotes > Bacteria > Alphaproteobacteria > Sphingomonas)
Projected from a reference pathway through KEGG orthologs, so not all of it need apply to this organism.
Class: Metabolism > Metabolism of cofactors and vitamins

Ubiquinone (UQ), also called coenzyme Q, and plastoquinone (PQ) are electron carriers in oxidative phosphorylation and photosynthesis, respectively. The quinoid nucleus of ubiquinone is derived from the shikimate pathway; 4-hydroxybenzoate is directly formed from chorismate in bacteria, while it can be formed from either chorismate or tyrosine in yeast. The following biosynthesis of terpenoid moiety involves reactions of prenylation, decarboxylation, and three hydroxylations alternating with three methylations. The order of these reactions are somewhat different between bacteria and yeast. Phylloquinone (vitamin K1), menaquinone (vitamin K2), and tocopherol (vitamin E) are fat-soluble vitamins. Phylloquinone is a compound present in all photosynthetic plants serving as a cofactor for photosystem I-mediated electron transport. Menaquinone is an obligatory component of the electron-transfer pathway in bacteria.

Ubiquinone biosynthesis, prokaryotes, chorismate (+ polyprenyl-PP) => ubiquinol (module M00117, partly present):
(1) Chorismate <=> 4-Hydroxybenzoate. Reaction R01302. No gene is listed for this step.
(2) 4-Hydroxybenzoate + all-trans-Polyprenyl diphosphate => 4-Hydroxy-3-polyprenylbenzoate. all-trans-Polyprenyl diphosphate + 4-Hydroxybenzoate <=> 4-Hydroxy-3-polyprenylbenzoate + Diphosphate (R05000, EC 2.5.1.39). Catalysed by 4-hydroxybenzoate polyprenyltransferase: ubiA (G432_11820).
(3) 4-Hydroxy-3-polyprenylbenzoate => 2-Polyprenylphenol. Reaction R04985. No gene is listed for this step.
(4) 2-Polyprenylphenol => 2-Polyprenyl-6-hydroxyphenol. Reaction R08768. No gene is listed for this step.
(5) 2-Polyprenyl-6-hydroxyphenol => 2-Polyprenyl-6-methoxyphenol. 2-Polyprenyl-6-hydroxyphenol + S-Adenosyl-L-methionine <=> 2-Polyprenyl-6-methoxyphenol + S-Adenosyl-L-homocysteine (R08769, EC 2.1.1.222). Catalysed by 2-polyprenyl-6-hydroxyphenyl methylase / 3-demethylubiquinone-9 3-methyltransferase: G432_17560.
(6) 2-Polyprenyl-6-methoxyphenol => 2-Methoxy-6-all-trans-polyprenyl-1,4-benzoquinol. 2-Polyprenyl-6-methoxyphenol + Oxygen <=> 2-Methoxy-6-all-trans-polyprenyl-1,4-benzoquinol + H2O (R12658, EC 1.14.13.-). Catalysed by 2-octaprenyl-6-methoxyphenol hydroxylase: G432_09520.
(7) 2-Methoxy-6-all-trans-polyprenyl-1,4-benzoquinol => 5-Methoxy-2-methyl-3-(all-trans-polyprenyl)benzene-1,4-diol. S-Adenosyl-L-methionine + 2-Methoxy-6-all-trans-polyprenyl-1,4-benzoquinol <=> S-Adenosyl-L-homocysteine + 5-Methoxy-2-methyl-3-(all-trans-polyprenyl)benzene-1,4-diol (R09737, EC 2.1.1.201). Catalysed by demethylmenaquinone methyltransferase / 2-methoxy-6-polyprenyl-1,4-benzoquinol methylase: G432_15325.
(8) 5-Methoxy-2-methyl-3-(all-trans-polyprenyl)benzene-1,4-diol => 3-Demethylubiquinol. 5-Methoxy-2-methyl-3-(all-trans-polyprenyl)benzene-1,4-diol + Reduced acceptor + Oxygen <=> 3-Demethylubiquinol + Acceptor + H2O (R12067, EC 1.14.99.60). Catalysed by 3-demethoxyubiquinol 3-hydroxylase: G432_04215.
(9) 3-Demethylubiquinol => Ubiquinol. S-Adenosyl-L-methionine + 3-Demethylubiquinol <=> S-Adenosyl-L-homocysteine + Ubiquinol (R12657, EC 2.1.1.64). Catalysed by 2-polyprenyl-6-hydroxyphenyl methylase / 3-demethylubiquinone-9 3-methyltransferase: G432_17560.

Further reactions:
1,4-Dihydroxy-2-naphthoyl-CoA => 1,4-Dihydroxy-2-naphthoate. 1,4-Dihydroxy-2-naphthoyl-CoA + H2O <=> 1,4-Dihydroxy-2-naphthoate + CoA (R07262, EC 3.1.2.28). Catalysed by 1,4-dihydroxy-2-naphthoyl-CoA hydrolase: G432_02295.
Demethylmenaquinol => Menaquinol. Demethylmenaquinol + S-Adenosyl-L-methionine <=> Menaquinol + S-Adenosyl-L-homocysteine (R09736, EC 2.1.1.163). Catalysed by demethylmenaquinone methyltransferase / 2-methoxy-6-polyprenyl-1,4-benzoquinol methylase: G432_15325.
Phylloquinone => Phylloquinol. Phylloquinone + NADH + H+ <=> Phylloquinol + NAD+ (R03816, EC 1.6.5.2). Catalysed by NAD(P)H dehydrogenase (quinone): G432_16600; NAD(P)H dehydrogenase (quinone): G432_01775.
Links 2-Polyprenyl-3-methyl-6-methoxy-1,4-benzoquinone and 2-Polyprenyl-3-methyl-5-hydroxy-6-methoxy-1,4-benzoquinone. 2-Polyprenyl-3-methyl-6-methoxy-1,4-benzoquinone + Reduced acceptor + Oxygen <=> 2-Polyprenyl-3-methyl-5-hydroxy-6-methoxy-1,4-benzoquinone + Acceptor + H2O (R08775, EC 1.14.13.-). Catalysed by 3-demethoxyubiquinol 3-hydroxylase: G432_04215.
Menaquinone => Menaquinol. Menaquinone + H+ + NADH <=> Menaquinol + NAD+ (R02964, EC 1.6.5.2). Catalysed by NAD(P)H dehydrogenase (quinone): G432_16600; NAD(P)H dehydrogenase (quinone): G432_01775.
3-(4-Hydroxyphenyl)pyruvate => Homogentisate. 3-(4-Hydroxyphenyl)pyruvate + Oxygen <=> Homogentisate + CO2 (R02521, EC 1.13.11.27). Catalysed by 4-hydroxyphenylpyruvate dioxygenase: G432_01410.
2-Polyprenyl-6-methoxyphenol + Oxygen <=> 2-Polyprenyl-6-methoxy-1,4-benzoquinone + H2O (R08773, EC 1.14.13.-). Catalysed by 2-octaprenyl-6-methoxyphenol hydroxylase: G432_09520.
2-Polyprenyl-6-methoxy-1,4-benzoquinone + S-Adenosyl-L-methionine <=> 2-Polyprenyl-3-methyl-6-methoxy-1,4-benzoquinone + S-Adenosyl-L-homocysteine (R08774). Catalysed by demethylmenaquinone methyltransferase / 2-methoxy-6-polyprenyl-1,4-benzoquinol methylase: G432_15325.
